518636.100 (emmamglass/ProbioticsAndWomensHealth): Pentose and glucuronate interconversions
Organism: [Clostridium] asparagiforme DSM 15981
24 reactions and 67 genes.
The model file names no subsystems; reactions are grouped by the subsystem or pathway that their identifiers have in BiGG, VMH, KEGG or MetaCyc, so a group may be only a fragment of its pathway.
The model names genes by KEGG entries, such as ntr:B0W44_16735. These are probably homologs, not this organism's own genes.

- Xylitol + NAD <=> D-Lyxulose + NADH + H+ in the cytosol. 2,3-cis-polyol(DPN) dehydrogenase (C3-5) (EC 1.1.1.9), encoded by ntr:B0W44_16735 or mtho:MOTHE_c23370 or cbb:CLD_2493 or fpla:A4U99_13685 or tfr:BR63_08450 or acou:A5CBH24_07440 or rum:CK1_23950.
- ATP + D-Lyxulose <=> D-Xylulose5-phosphate + ADP + H+ in the cytosol. Xylulokinase (EC 2.7.1.17), encoded by lacy:A4V08_11280 or ppan:ESD82_13640 or cmiu:B1H56_03100.
- L-ribulose-5-phosphate <=> D-Xylulose5-phosphate in the cytosol. L-ribulose-5-phosphate 4-epimerase (EC 5.1.3.4), encoded by rob:CK5_33080 or blau:DQQ01_05290 or cbol:CGC65_27225 or spoa:EQM13_09645 or cbol:CGC65_03750.
- alpha-D-Xylose <=> D-Lyxulose in the cytosol. D-xylose aldose-ketose-isomerase (EC 5.3.1.5), encoded by saca:FFV09_10235.
- D-Altronate => 2-keto-3-deoxygluconate + H2O in the cytosol. D-Altronate Hydro-Lyase (2-Dehydro-3-Deoxy-D-Gluconate-Forming) (EC 4.2.1.7), encoded by psf:PSE_1136 or lacy:A4V08_04890 or afn:Acfer_1747 or hals:D7D81_06345 or bprs:CK3_04220 or hals:D7D81_06350 or fva:FV113G1_31310 or meg:DKB62_05060 or afn:Acfer_1746 or capr:EQM14_03625.
- NAD + 2-keto-3-deoxygluconate <=> 2,5-Diketo-3-deoxy-D-gluconate + NADH + H+ in the cytosol. 2-Dehydro-3-deoxy-D-gluconate:NAD+ 5-oxidoreductase (EC 1.1.1.125, 1.1.1.127), encoded by pnp:IJ22_16150 or swa:A284_11480 or hals:D7D81_06355 or lalw:BTM29_04175 or cpas:Clopa_1615 or saga:M5M_08075.
- 5-Dehydro-4-deoxy-D-glucuronate <=> 2,5-Diketo-3-deoxy-D-gluconate in the cytosol. 5-Dehydro-4-deoxy-D-glucuronate ketol-isomerase (EC 5.3.1.17), encoded by cbol:CGC65_21210.
- D-Mannonate => H2O + 2-keto-3-deoxygluconate in the cytosol. D-mannonate hydro-lyase (EC 4.2.1.8), encoded by aex:Astex_3338 or mas:Mahau_1817 or cbol:CGC65_21225 or lacy:A4V08_19715 or bprs:CK3_01940.
- D-Mannonate + NAD <=> D-Fructuronate + NADH + H+ in the cytosol. D-Mannonate:NAD+ 5-oxidoreductase (EC 1.1.1.57), encoded by mta:Moth_0429 or lacy:A4V08_04155.
- beta-D-Glucuronic acid <=> D-Fructuronate in the cytosol. D-glucuronate aldose-ketose-isomerase (EC 5.3.1.12), encoded by cbol:CGC65_17585.
- NAD + D-Altronate <=> D-Tagaturonate + NADH + H+ in the cytosol. D-Altronate:NAD+ 3-oxidoreductase (EC 1.1.1.58), encoded by lacy:A4V08_21370 or csh:Closa_1092 or sbu:SpiBuddy_3010.
- galacturonate <=> D-Tagaturonate in the cytosol. D-Galacturonate aldose-ketose-isomerase (EC 5.3.1.12), encoded by cbol:CGC65_17585.
- 2-Dehydro-3-deoxy-D-xylonate <=> Glycolaldehyde + Pyruvate in the cytosol. 2-Dehydro-3-Deoxy-D-Pentonate Glycolaldehyde-Lyase (Pyruvate-Forming) (EC 4.1.2.28), encoded by vdi:Vdis_2525 or bact:AB656_00400 or lrs:PX52LOC_00995.
- beta-D-Xylose + NADP <=> D-Xylonolactone + NADPH + H+ in the cytosol. D-xylose:NADP+ 1-oxidoreductase (EC 1.1.1.179), encoded by psyo:PB01_01580 or pkb:B4V02_20495 or ppy:PPE_00921.
- NAD + beta-D-Xylose <=> NADH + H+ + D-Xylonolactone in the cytosol. D-xylose:NAD+ 1-oxidoreductase (EC 1.1.1.121), encoded by psyo:PB01_01580.
- 3-Dehydro-L-gulonate + NAD <=> 2,3-Dioxo-L-gulonate + NADH + H+ in the cytosol. 3-Dehydro-L-gulonate:NAD+ 2-oxidoreductase (EC 1.1.1.130), encoded by apal:BN85403770 or lacy:A4V08_26375 or cbol:CGC65_17835.
- NADP + 3-Dehydro-L-gulonate <=> NADPH + H+ + 2,3-Dioxo-L-gulonate in the cytosol. 3-Dehydro-L-gulonate:NADP+ 2-oxidoreductase (EC 1.1.1.130), encoded by apal:BN85403770 or lacy:A4V08_26375 or cbol:CGC65_17835.
- ATP + 3-Dehydro-L-gulonate <=> 3-keto-L-gulonate-6-phosphate + ADP + H+ in the cytosol. ATP:3-dehydro-L-gulonate 6-phosphotransferase (EC 2.7.1.53), encoded by cbol:CGC65_03730 or bagr:BA6348_17745 or csci:HDCHBGLK_00766.
- L-Lyxulose + ATP <=> L-Xylulose 5-phosphate + ADP + H+ in the cytosol. ATP:L-xylulose 5-phosphotransferase (EC 2.7.1.53), encoded by cbol:CGC65_03730 or bagr:BA6348_17745 or csci:HDCHBGLK_00766.
- L-ribulose-5-phosphate <=> L-Xylulose 5-phosphate in the cytosol. Ribulose Phosphate 3 Epimerase (EC 5.-.-.-, 5.1.3.1, 5.1.3.22), encoded by acel:acsn021_15140 or psuu:Psuf_059930 or ntr:B0W44_12440 or lacy:A4V08_29825 or cbol:CGC65_03745 or ssil:SOLI23_06880 or kit:CFP65_2627 or gog:C1280_06345.
- alpha-D-Ribulose + ATP <=> ADP + H+ + D-Ribulose5-phosphate in the cytosol. ATP:D-ribulose 5-phosphotransferase (EC 2.7.1.16), encoded by lpl:lp_3556.
- Glucuronide + H2O <=> Alcohol + beta-D-Glucuronic acid in the cytosol. beta-D-glucuronoside glucuronosohydrolase (EC 3.2.1.31), encoded by rho:RHOM_04085.
- alpha-L-Arabinose <=> L-Ribulose in the cytosol. L-Arabinose aldose-ketose-isomerase (EC 5.3.1.4), encoded by cct:CC1_27640.
- L-Ribulose + ATP <=> L-ribulose-5-phosphate + ADP + H+ in the cytosol. ATP:L-ribulose 5-phosphotransferase (EC 2.7.1.16), encoded by lpl:lp_3556.

Genes: ntr:B0W44_16735, mtho:MOTHE_c23370, cbb:CLD_2493, fpla:A4U99_13685, tfr:BR63_08450, acou:A5CBH24_07440, rum:CK1_23950, psf:PSE_1136, lacy:A4V08_04890, afn:Acfer_1747, hals:D7D81_06345, bprs:CK3_04220, hals:D7D81_06350, fva:FV113G1_31310, meg:DKB62_05060, afn:Acfer_1746, capr:EQM14_03625, lacy:A4V08_11280, ppan:ESD82_13640, cmiu:B1H56_03100, aex:Astex_3338, mas:Mahau_1817, cbol:CGC65_21225, lacy:A4V08_19715, bprs:CK3_01940, acel:acsn021_15140, psuu:Psuf_059930, ntr:B0W44_12440, lacy:A4V08_29825, cbol:CGC65_03745, ssil:SOLI23_06880, kit:CFP65_2627, gog:C1280_06345, cbol:CGC65_21210, rob:CK5_33080, blau:DQQ01_05290, cbol:CGC65_27225, spoa:EQM13_09645, cbol:CGC65_03750, mta:Moth_0429, lacy:A4V08_04155, lacy:A4V08_21370, csh:Closa_1092, sbu:SpiBuddy_3010, vdi:Vdis_2525, bact:AB656_00400, lrs:PX52LOC_00995, psyo:PB01_01580, pkb:B4V02_20495, ppy:PPE_00921, saca:FFV09_10235, pnp:IJ22_16150, swa:A284_11480, hals:D7D81_06355, lalw:BTM29_04175, cpas:Clopa_1615, saga:M5M_08075, apal:BN85403770, lacy:A4V08_26375, cbol:CGC65_17835, cbol:CGC65_03730, bagr:BA6348_17745, csci:HDCHBGLK_00766, lpl:lp_3556, rho:RHOM_04085, cbol:CGC65_17585, cct:CC1_27640